Degradation of aromatic compounds - Acinetobacter bereziniae
KEGG pathway aber01220
Organism: Acinetobacter bereziniae (Prokaryotes > Bacteria > other Gammaproteobacteria > Acinetobacter)
Derived from the reference map by orthology, which does not show that the pathway is active here.
Class: Pathway map

Microorganisms are known to be capable of degrading diverse chemical substances including man-made chemicals in the environment that are mostly aromatic compounds. This diagram illustrates combination patterns of reaction modules for biodegradation of aromatic compounds, consisting of three main types of ring dihydroxylation modules, followed by meta- or ortho-cleavage modules, together with an optional preprocessing module for converting methyl group to carboxyl group on the aromatic ring.

Benzoate degradation, benzoate => catechol / methylbenzoate => methylcatechol (module M00551, complete in this genome)
1. Benzoate => (1R,6S)-1,6-Dihydroxycyclohexa-2,4-diene-1-carboxylate. Benzoate + NADH + H+ + Oxygen <=> (1R,6S)-1,6-Dihydroxycyclohexa-2,4-diene-1-carboxylate + NAD+ (R05621, EC 1.14.12.10). Catalysed by benzoate/toluate 1,2-dioxygenase subunit alpha: BSR55_11555; benzoate/toluate 1,2-dioxygenase subunit beta: BSR55_11560; benzoate/toluate 1,2-dioxygenase reductase component: BSR55_11565.
2. (1R,6S)-1,6-Dihydroxycyclohexa-2,4-diene-1-carboxylate => Catechol. (1R,6S)-1,6-Dihydroxycyclohexa-2,4-diene-1-carboxylate + NAD+ <=> Catechol + NADH + CO2 + H+ (R00813, EC 1.3.1.25). Catalysed by dihydroxycyclohexadiene carboxylate dehydrogenase: BSR55_11570.
3. New starting compound: Toluate => cis-1,2-Dihydroxy-4-methylcyclohexa-3,5-diene-1-carboxylate. Toluate + Oxygen + NADH + H+ <=> cis-1,2-Dihydroxy-4-methylcyclohexa-3,5-diene-1-carboxylate + NAD+ (R05290, EC 1.14.12.-). Catalysed by benzoate/toluate 1,2-dioxygenase subunit alpha: BSR55_11555; benzoate/toluate 1,2-dioxygenase subunit beta: BSR55_11560; benzoate/toluate 1,2-dioxygenase reductase component: BSR55_11565.
4. cis-1,2-Dihydroxy-4-methylcyclohexa-3,5-diene-1-carboxylate => 4-Methylcatechol. cis-1,2-Dihydroxy-4-methylcyclohexa-3,5-diene-1-carboxylate + NAD+ <=> 4-Methylcatechol + CO2 + NADH + H+ (R05292, EC 1.3.1.67). Catalysed by dihydroxycyclohexadiene carboxylate dehydrogenase: BSR55_11570.
5. New starting compound: o-Toluate => 1,2-Dihydroxy-6-methylcyclohexa-3,5-dienecarboxylate. o-Toluate + Oxygen + NADH + H+ <=> 1,2-Dihydroxy-6-methylcyclohexa-3,5-dienecarboxylate + NAD+ (R05428, EC 1.14.12.-). Catalysed by benzoate/toluate 1,2-dioxygenase subunit alpha: BSR55_11555; benzoate/toluate 1,2-dioxygenase subunit beta: BSR55_11560; benzoate/toluate 1,2-dioxygenase reductase component: BSR55_11565.
6. 1,2-Dihydroxy-6-methylcyclohexa-3,5-dienecarboxylate => 2,3-Dihydroxytoluene. 1,2-Dihydroxy-6-methylcyclohexa-3,5-dienecarboxylate + NAD+ <=> 2,3-Dihydroxytoluene + NADH + CO2 + H+ (R05314, EC 1.3.1.68). Catalysed by dihydroxycyclohexadiene carboxylate dehydrogenase: BSR55_11570.
7. New starting compound: m-Methylbenzoate => 1,6-Dihydroxy-5-methylcyclohexa-2,4-dienecarboxylate. m-Methylbenzoate + NADH + Oxygen + H+ <=> 1,6-Dihydroxy-5-methylcyclohexa-2,4-dienecarboxylate + NAD+ (R05665, EC 1.14.12.-). Catalysed by benzoate/toluate 1,2-dioxygenase subunit alpha: BSR55_11555; benzoate/toluate 1,2-dioxygenase subunit beta: BSR55_11560; benzoate/toluate 1,2-dioxygenase reductase component: BSR55_11565.
8. 1,6-Dihydroxy-5-methylcyclohexa-2,4-dienecarboxylate => 2,3-Dihydroxytoluene. 1,6-Dihydroxy-5-methylcyclohexa-2,4-dienecarboxylate + NAD+ <=> 2,3-Dihydroxytoluene + CO2 + NADH + H+ (R05309, EC 1.3.1.-). Catalysed by dihydroxycyclohexadiene carboxylate dehydrogenase: BSR55_11570.

Catechol ortho-cleavage, catechol => 3-oxoadipate (module M00568, complete in this genome)
1. Catechol => cis,cis-Muconate. Catechol + Oxygen <=> cis,cis-Muconate (R00817, EC 1.13.11.1). Catalysed by catechol 1,2-dioxygenase: BSR55_11550, BSR55_16055, BSR55_16115.
2. cis,cis-Muconate <=> (S)-5-Oxo-2,5-dihydrofuran-2-acetate (R06989, EC 5.5.1.1). Catalysed by muconate cycloisomerase: BSR55_16045.
3. (S)-5-Oxo-2,5-dihydrofuran-2-acetate <=> 2-Oxo-2,3-dihydrofuran-5-acetate (R06990, EC 5.3.3.4). Catalysed by muconolactone D-isomerase: BSR55_16050.
4. 2-Oxo-2,3-dihydrofuran-5-acetate => 3-Oxoadipate. 2-Oxo-2,3-dihydrofuran-5-acetate + H2O <=> 3-Oxoadipate (R02991, EC 3.1.1.24). Catalysed by 3-oxoadipate enol-lactonase: BSR55_05710, BSR55_16075.

Benzene degradation, benzene => catechol (module M00548, complete in this genome)
1. Benzene => Phenol. Benzene + Oxygen + NADH + H+ <=> Phenol + NAD+ + H2O (R10042, EC 1.14.13.244). Catalysed by phenol/toluene 2-monooxygenase (NADH) P3/A3: BSR55_16100; phenol/toluene 2-monooxygenase (NADH) P1/A1: BSR55_16090; phenol/toluene 2-monooxygenase (NADH) P2/A2: BSR55_16095; phenol/toluene 2-monooxygenase (NADH) P4/A4: BSR55_16105; phenol/toluene 2-monooxygenase (NADH) P5/A5: BSR55_16110; phenol/toluene 2-monooxygenase (NADH) P0/A0: BSR55_16085.
2. Phenol => Catechol. Phenol + Oxygen + NADH + H+ <=> Catechol + NAD+ + H2O (R10043, EC 1.14.13.244). Catalysed by phenol/toluene 2-monooxygenase (NADH) P3/A3: BSR55_16100; phenol/toluene 2-monooxygenase (NADH) P1/A1: BSR55_16090; phenol/toluene 2-monooxygenase (NADH) P2/A2: BSR55_16095; phenol/toluene 2-monooxygenase (NADH) P4/A4: BSR55_16105; phenol/toluene 2-monooxygenase (NADH) P5/A5: BSR55_16110; phenol/toluene 2-monooxygenase (NADH) P0/A0: BSR55_16085.

Further reactions
  2-Hydroxymuconate <=> gamma-Oxalocrotonate (R03966, EC 5.3.2.6). Catalysed by 4-oxalocrotonate tautomerase: BSR55_03740.
  2-Hydroxy-5-methyl-cis,cis-muconate <=> 2-Oxo-5-methyl-cis-muconate (R05389, EC 5.3.2.6). Catalysed by 4-oxalocrotonate tautomerase: BSR55_03740.
  5-Carboxymethyl-2-hydroxymuconate <=> 5-Carboxy-2-oxohept-3-enedioate (R04379, EC 5.3.3.10). Catalysed by 5-carboxymethyl-2-hydroxymuconate isomerase: BSR55_12100.
  4-Methylcatechol => 3-Methyl-cis,cis-hexadienedioate. 4-Methylcatechol + Oxygen <=> 3-Methyl-cis,cis-hexadienedioate (R05299, EC 1.13.11.1). Catalysed by catechol 1,2-dioxygenase: BSR55_11550, BSR55_16055, BSR55_16115.
  3-Methyl-cis,cis-hexadienedioate <=> 3-Methylmuconolactone (R09229, EC 5.5.1.1). Catalysed by muconate cycloisomerase: BSR55_16045.
  Toluate => cis-1,2-Dihydroxy-4-methylcyclohexa-3,5-diene-1-carboxylate. Toluate + Oxygen + NADPH + H+ <=> cis-1,2-Dihydroxy-4-methylcyclohexa-3,5-diene-1-carboxylate + NADP+ (R05291, EC 1.14.12.-). Catalysed by benzoate/toluate 1,2-dioxygenase subunit alpha: BSR55_11555; benzoate/toluate 1,2-dioxygenase subunit beta: BSR55_11560; benzoate/toluate 1,2-dioxygenase reductase component: BSR55_11565.
  cis-1,2-Dihydroxy-4-methylcyclohexa-3,5-diene-1-carboxylate => 4-Methylcatechol. cis-1,2-Dihydroxy-4-methylcyclohexa-3,5-diene-1-carboxylate + NADP+ <=> 4-Methylcatechol + CO2 + NADPH + H+ (R05293, EC 1.3.1.67). Catalysed by dihydroxycyclohexadiene carboxylate dehydrogenase: BSR55_11570.
  3,4-Dihydroxybenzoate => 3-Carboxy-cis,cis-muconate. 3,4-Dihydroxybenzoate + Oxygen <=> 3-Carboxy-cis,cis-muconate (R01631, EC 1.13.11.3). Catalysed by protocatechuate 3,4-dioxygenase, alpha subunit: BSR55_05730; protocatechuate 3,4-dioxygenase, beta subunit: BSR55_05725.
  3-Carboxy-cis,cis-muconate => 2-Carboxy-2,5-dihydro-5-oxofuran-2-acetate. 2-Carboxy-2,5-dihydro-5-oxofuran-2-acetate <=> 3-Carboxy-cis,cis-muconate (R03307, EC 5.5.1.2). Catalysed by 3-carboxy-cis,cis-muconate cycloisomerase: BSR55_05705.
  2-Carboxy-2,5-dihydro-5-oxofuran-2-acetate => 2-Oxo-2,3-dihydrofuran-5-acetate. 2-Carboxy-2,5-dihydro-5-oxofuran-2-acetate <=> 2-Oxo-2,3-dihydrofuran-5-acetate + CO2 (R03470, EC 4.1.1.44). Catalysed by 4-carboxymuconolactone decarboxylase: BSR55_05720, BSR55_14225, BSR55_14820, BSR55_16560.
  4-Hydroxybenzoate => 3,4-Dihydroxybenzoate. 4-Hydroxybenzoate + Oxygen + NADPH + H+ <=> 3,4-Dihydroxybenzoate + NADP+ + H2O (R01298, EC 1.14.13.2). Catalysed by p-hydroxybenzoate 3-monooxygenase: BSR55_16705.
  Benzoate => (1R,6S)-1,6-Dihydroxycyclohexa-2,4-diene-1-carboxylate. Benzoate + NADPH + H+ + Oxygen <=> (1R,6S)-1,6-Dihydroxycyclohexa-2,4-diene-1-carboxylate + NADP+ (R05622, EC 1.14.12.10). Catalysed by benzoate/toluate 1,2-dioxygenase subunit alpha: BSR55_11555; benzoate/toluate 1,2-dioxygenase subunit beta: BSR55_11560; benzoate/toluate 1,2-dioxygenase reductase component: BSR55_11565.
  Toluene => o-Cresol. Toluene + Oxygen + NADH + H+ <=> o-Cresol + NAD+ + H2O (R03560, EC 1.14.13.243). Catalysed by phenol/toluene 2-monooxygenase (NADH) P3/A3: BSR55_16100; phenol/toluene 2-monooxygenase (NADH) P1/A1: BSR55_16090; phenol/toluene 2-monooxygenase (NADH) P2/A2: BSR55_16095; phenol/toluene 2-monooxygenase (NADH) P4/A4: BSR55_16105; phenol/toluene 2-monooxygenase (NADH) P5/A5: BSR55_16110; phenol/toluene 2-monooxygenase (NADH) P0/A0: BSR55_16085.
  o-Cresol => 2,3-Dihydroxytoluene. o-Cresol + Oxygen + NADH + H+ <=> 2,3-Dihydroxytoluene + NAD+ + H2O (R03608, EC 1.14.13.243). Catalysed by phenol/toluene 2-monooxygenase (NADH) P3/A3: BSR55_16100; phenol/toluene 2-monooxygenase (NADH) P1/A1: BSR55_16090; phenol/toluene 2-monooxygenase (NADH) P2/A2: BSR55_16095; phenol/toluene 2-monooxygenase (NADH) P4/A4: BSR55_16105; phenol/toluene 2-monooxygenase (NADH) P5/A5: BSR55_16110; phenol/toluene 2-monooxygenase (NADH) P0/A0: BSR55_16085.
  Salicylate => Catechol. Salicylate + Oxygen + NADH + H+ <=> Catechol + CO2 + NAD+ + H2O (R00818, EC 1.14.13.1). Catalysed by salicylate hydroxylase: BSR55_10845.
  epsilon-Caprolactone => 6-Hydroxyhexanoic acid. epsilon-Caprolactone + H2O <=> 6-Hydroxyhexanoic acid (R03751, EC 3.1.1.83). Catalysed by epsilon-lactone hydrolase: BSR55_20420.
  1-Hydroxy-2-naphthoate => Naphthalene-1,2-diol. 1-Hydroxy-2-naphthoate + NADH + H+ + Oxygen <=> Naphthalene-1,2-diol + CO2 + NAD+ + H2O (R05632, EC 1.14.13.1). Catalysed by salicylate hydroxylase: BSR55_10845.
  (4R,7R)-4-Isopropenyl-7-methyl-2-oxo-oxepanone => (3R)-6-Hydroxy-3-isopropenyl-heptanoate. (4R,7R)-4-Isopropenyl-7-methyl-2-oxo-oxepanone + H2O <=> (3R)-6-Hydroxy-3-isopropenyl-heptanoate (R06390, EC 3.1.1.83). Catalysed by epsilon-lactone hydrolase: BSR55_20420.
  3-Methylsalicylate => 2,3-Dihydroxytoluene. 3-Methylsalicylate + Oxygen + NADH + H+ <=> 2,3-Dihydroxytoluene + NAD+ + CO2 + H2O (R06915, EC 1.14.13.1). Catalysed by salicylate hydroxylase: BSR55_10845.
  1-Hydroxymethylnaphthalene => 1-Naphthaldehyde. 1-Hydroxymethylnaphthalene + NAD+ <=> 1-Naphthaldehyde + NADH + H+ (R06917, EC 1.1.1.1). Catalysed by S-(hydroxymethyl)glutathione dehydrogenase / alcohol dehydrogenase: BSR55_10545; alcohol dehydrogenase: BSR55_12440.
  (2-Naphthyl)methanol => 2-Naphthaldehyde. (2-Naphthyl)methanol + NAD+ <=> 2-Naphthaldehyde + NADH + H+ (R06927, EC 1.1.1.1). Catalysed by S-(hydroxymethyl)glutathione dehydrogenase / alcohol dehydrogenase: BSR55_10545; alcohol dehydrogenase: BSR55_12440.
  2-Fluorobenzoate => 6-Fluorocyclohexadiene-cis,cis-1,2-diol-1-carboxylate. 2-Fluorobenzoate + NADH + H+ + Oxygen <=> 6-Fluorocyclohexadiene-cis,cis-1,2-diol-1-carboxylate + NAD+ (R08101, EC 1.14.12.10). Catalysed by benzoate/toluate 1,2-dioxygenase subunit alpha: BSR55_11555; benzoate/toluate 1,2-dioxygenase subunit beta: BSR55_11560; benzoate/toluate 1,2-dioxygenase reductase component: BSR55_11565.
  3-Fluorobenzoate => 5-Fluorocyclohexadiene-cis,cis-1,2-diol-1-carboxylate. 3-Fluorobenzoate + NADH + H+ + Oxygen <=> 5-Fluorocyclohexadiene-cis,cis-1,2-diol-1-carboxylate + NAD+ (R08109, EC 1.14.12.10). Catalysed by benzoate/toluate 1,2-dioxygenase subunit alpha: BSR55_11555; benzoate/toluate 1,2-dioxygenase subunit beta: BSR55_11560; benzoate/toluate 1,2-dioxygenase reductase component: BSR55_11565.
  5-Fluorocyclohexadiene-cis,cis-1,2-diol-1-carboxylate => 4-Fluorocatechol. 5-Fluorocyclohexadiene-cis,cis-1,2-diol-1-carboxylate + NAD+ <=> 4-Fluorocatechol + NADH + CO2 + H+ (R08112, EC 1.3.1.25). Catalysed by dihydroxycyclohexadiene carboxylate dehydrogenase: BSR55_11570.
  4-Fluorobenzoate => 4-Fluorocyclohexadiene-cis,cis-1,2-diol-1-carboxylate. 4-Fluorobenzoate + NADH + H+ + Oxygen <=> 4-Fluorocyclohexadiene-cis,cis-1,2-diol-1-carboxylate + NAD+ (R08110, EC 1.14.12.10). Catalysed by benzoate/toluate 1,2-dioxygenase subunit alpha: BSR55_11555; benzoate/toluate 1,2-dioxygenase subunit beta: BSR55_11560; benzoate/toluate 1,2-dioxygenase reductase component: BSR55_11565.
  4-Fluorocyclohexadiene-cis,cis-1,2-diol-1-carboxylate => 4-Fluorocatechol. 4-Fluorocyclohexadiene-cis,cis-1,2-diol-1-carboxylate + NAD+ <=> 4-Fluorocatechol + NADH + CO2 + H+ (R08113, EC 1.3.1.25). Catalysed by dihydroxycyclohexadiene carboxylate dehydrogenase: BSR55_11570.

Modules complete in this genome
  Benzene degradation, benzene => catechol (M00548)
  Benzoate degradation, benzoate => catechol / methylbenzoate => methylcatechol (M00551)
  Catechol ortho-cleavage, catechol => 3-oxoadipate (M00568)
